Tyrosine metabolism in Gardnerella vaginalis 284V
Subsystem of 698950.3 (emmamglass/bacterialvaginosis_interactions), a genome-scale metabolic model of Gardnerella vaginalis 284V. It holds 5 reactions and 5 genes.
The model file names no subsystems; reactions are grouped by the subsystem or pathway that their identifiers have in BiGG, VMH, KEGG or MetaCyc, so a group may be only a fragment of its pathway.
Gene identifiers with a prefix, such as gvg:HMPREF0421_20841, appear to be sequence matches in KEGG and can belong to other species.

1. 3,4-Dihydroxyphenylglycolaldehyde Reductase (rxn38318_c), EC 1.1.1.1
   3,4-Dihydroxymandelaldehyde + NADH + H+ ⇌ 3,4-Dihydroxyphenylethyleneglycol + NAD  (cytosol)
   Genes: gvg:HMPREF0421_20841 or gvg:HMPREF0421_21285

2. 3,4-Dihydroxy-L-Phenylalanine:Oxygen 4,5-Oxidoreductase (Recyclizing) (rxn01494_c), EC 1.13.11.-, 1.13.11.29
   O2 + L-Dopa → 4-(L-Alanin-3-yl)-2-hydroxy-cis,cis-muconate 6-semialdehyde + H+  (cytosol)
   Genes: mtv:RVBD_0781

3. 5-Oxopent-3-ene-1,2,5-tricarboxylate carboxy-lyase (rxn03041_c), EC 4.1.1.68
   5-Carboxy-2-oxohept-3-enedioate + H+ → 2-Hydroxyhepta-2,4-dienedioate + CO2  (cytosol)
   Genes: aad:TC41_0457

4. rxn02885 (rxn02885_c), EC 5.3.2.M1, 5.3.3.-
   2-Oxohept-3-enedioate ⇌ 2-Hydroxyhepta-2,4-dienedioate  (cytosol)
   Genes: aad:TC41_0457

5. 3-(4-Hydroxyphenyl)pyruvate keto-enol-isomerase (rxn02397_c), EC 5.3.2.1
   p-hydroxyphenylpyruvate → 4-Hydroxy-enol-phenylpyruvate  (cytosol)
   Genes: nop:Nos7524_1812

Genes: gvg:HMPREF0421_20841, gvg:HMPREF0421_21285, mtv:RVBD_0781, aad:TC41_0457, nop:Nos7524_1812